FNEF8-bin_6_1_model_KBase_model (celawson87/reverseEcology): alpha-Linolenic acid metabolism
Organism: an organism or community that the file does not name
3 reactions and 2 genes.
The model file names no subsystems; reactions are grouped by the subsystem or pathway that their identifiers have in BiGG, VMH, KEGG or MetaCyc, so a group may be only a fragment of its pathway.

1. rxn07680, EC 1.1.1.211, 1.1.1.35
   NAD + 3-Hydroxy-OPC8-CoA <-> NADH + H+ + 3-Oxo-OPC8-CoA  (cytosol_0)
   Genes: FNEF8-bin_6.genome.CDS.4480 or FNEF8-bin_6.genome.CDS.4529

2. rxn07688, EC 1.1.1.211, 1.1.1.35
   NAD + 3-Hydroxy-OPC4-CoA <-> NADH + H+ + 3-Oxo-OPC4-CoA  (cytosol_0)
   Genes: FNEF8-bin_6.genome.CDS.4480 or FNEF8-bin_6.genome.CDS.4529

3. rxn07684, EC 1.1.1.211, 1.1.1.35
   NAD + 3-Hydroxy-OPC6-CoA <-> NADH + H+ + 3-Oxo-OPC6-CoA  (cytosol_0)
   Genes: FNEF8-bin_6.genome.CDS.4529 or FNEF8-bin_6.genome.CDS.4480

Genes: FNEF8-bin_6.genome.CDS.4480, FNEF8-bin_6.genome.CDS.4529